Transport in an organism or community that the file does not name
Subsystem of 2014_06_19_atp_synthase_only (marichards/methanococcus), a genome-scale metabolic model of an organism or community that the file does not name. It holds 44 reactions and 33 genes.
The model file names no subsystems; reactions are grouped by the subsystem or pathway that their identifiers have in BiGG, VMH, KEGG or MetaCyc, so a group may be only a fragment of its pathway.

- H2O [cytosol] + ATP [cytosol] + Phosphate [extracellular space] -> H [cytosol] + 2 Phosphate [cytosol] + ADP [cytosol]. Orthophosphate-ABC transport (EC 3.6.3.27, 3.A.1.7.-, 7.3.2.1), encoded by mmp1098 and (mmp345 or mmp1095) and mmp1097 and mmp1096.
- H [extracellular space] + K [cytosol] <-> H [cytosol] + K [extracellular space]. potassium transport out via proton antiport (EC 2.A.37.-.-), encoded by mmp1430 or mmp1599.
- H2O [cytosol] + ATP [cytosol] + Nitrate [extracellular space] -> H [cytosol] + Phosphate [cytosol] + ADP [cytosol] + Nitrate [cytosol]. Nitrate-ABC transport (EC 3.6.3.26, 7.3.2.e), encoded by mmp1260.
- Na [extracellular space] + L-Proline [extracellular space] <-> Na [cytosol] + L-Proline [cytosol]. Na+:proline symport, encoded by (mmp01700 or mmp0220) or mmp0221.
- Phosphate [extracellular space] + 3 Na [extracellular space] <-> Phosphate [cytosol] + 3 Na [cytosol]. PIt8 (EC 2.A.58.-.-), encoded by mmp0666.
- H [cytosol] + Na [extracellular space] <-> H [extracellular space] + Na [cytosol]. Proton sodium antiport, encoded by mmp0864 or ((mmp0679 or mmp0587 or mmp0707)) or (mmp0679 or mmp0587 or mmp0707).
- H2O [cytosol] + ATP [cytosol] + L-Proline [extracellular space] -> H [cytosol] + Phosphate [cytosol] + ADP [cytosol] + L-Proline [cytosol]. L-Proline-ABC transport (EC 3.6.3.22), encoded by mmp0868 or mmp0866.
- H2O [cytosol] + ATP [cytosol] + Taurine [extracellular space] -> H [cytosol] + Phosphate [cytosol] + ADP [cytosol] + Taurine [cytosol]. Taurine-ABC transport (EC 3.6.3.36, 3.A.1.17.-), encoded by mmp1260.
- H2O [cytosol] + ATP [cytosol] + L-Glutamine [extracellular space] -> H [cytosol] + Phosphate [cytosol] + ADP [cytosol] + L-Glutamine [cytosol]. L-Glutamine-ABC transport (EC 3.6.3.21, 7.4.2.1), encoded by mmp1224.
- H2O [cytosol] + ATP [cytosol] + BET [extracellular space] -> H [cytosol] + Phosphate [cytosol] + ADP [cytosol] + BET [cytosol]. Betaine-ABC transport (EC 3.A.1.12.-), encoded by mmp0868 or mmp0866.
- H [extracellular space] + HYXN [extracellular space] <-> H [cytosol] + HYXN [cytosol]. Hypoxanthine ion-coupled transport, encoded by mmp0689.
- H2O [cytosol] + ATP [cytosol] + Fe2 [extracellular space] -> H [cytosol] + Phosphate [cytosol] + ADP [cytosol] + Fe2 [cytosol]. iron (II) transport via ABC system, encoded by mmp0630.
- Cl- [extracellular space] <-> Cl- [cytosol]. chlorideion transport out via diffusion, no gene assigned.
- H [extracellular space] + Formate [extracellular space] <-> H [cytosol] + Formate [cytosol]. formate transport in via proton symport, encoded by mmp1301.
- H [extracellular space] + Cytosine [extracellular space] <-> H [cytosol] + Cytosine [cytosol]. cytosine transport in via proton symport, encoded by mmp0789.
- H [extracellular space] + Sulfate [extracellular space] <-> H [cytosol] + Sulfate [cytosol]. sulfate transport in via proton symport (EC 2.A.53.-.-), encoded by mmp0529 or mmp0663.
- H [extracellular space] + Uracil [extracellular space] <-> H [cytosol] + Uracil [cytosol]. Uracil ion-coupled transport (EC 2.A.40.-.-), encoded by mmp0681.
- Co2 [cytosol] <-> Co2 [extracellular space]. cobalt transport in/out via permease (no H+), encoded by mmp711 or mmp1108.
- H2O [cytosol] + ATP [cytosol] + Thiamin [extracellular space] -> H [cytosol] + Phosphate [cytosol] + ADP [cytosol] + Thiamin [cytosol]. Thiamin-ABC transport (EC 7.6.2.p), encoded by mmp110 or mmp1518.
- Urea [extracellular space] <-> Urea [cytosol]. Urea transport via facilitate diffusion, no gene assigned.
- H2O [cytosol] + ATP [cytosol] + fe3 [extracellular space] -> H [cytosol] + Phosphate [cytosol] + ADP [cytosol] + fe3 [cytosol]. Fe3+-ABC transport (EC 3.6.3.30, 7.2.2.e), no gene assigned.
- H2O [cytosol] -> H2O [extracellular space]. H2Ot5, no gene assigned.
- CO2 [extracellular space] <-> CO2 [cytosol]. CO2 transport via diffusion, no gene assigned.
- O2 [extracellular space] <-> O2 [cytosol]. O2 transport via diffusion, no gene assigned.
- H [cytosol] + Phosphate [cytosol] + ADP [cytosol] + Zn2 [extracellular space] -> H2O [cytosol] + ATP [cytosol] + Zn2 [cytosol]. zinc transport out via ABC system (EC 3.6.3.5, 7.2.2.j), no gene assigned.
- ddca [extracellular space] -> ddca [cytosol]. Fatty acid permease, no gene assigned.
- Nicotinamide_ribonucleotide [extracellular space] -> Nicotinamide_ribonucleotide [cytosol]. NMN permease, no gene assigned.
- H [extracellular space] + Folate [extracellular space] -> H [cytosol] + Folate [cytosol]. FOLt, no gene assigned.
- H2O [cytosol] + ATP [cytosol] + Cu2 [extracellular space] -> H [cytosol] + Phosphate [cytosol] + ADP [cytosol] + Cu2 [cytosol]. Copper transport via ABC system, encoded by mmp1165.
- Spermine [extracellular space] -> Spermine [cytosol]. spermine irreversible uniport, no gene assigned.
- H [extracellular space] + Mn2 [extracellular space] -> H [cytosol] + Mn2 [cytosol]. manganese transport in via proton symport (EC 2.A.55.-.-), no gene assigned.
- H [cytosol] + Phosphate [cytosol] + ADP [cytosol] + Ca2 [extracellular space] -> H2O [cytosol] + ATP [cytosol] + Ca2 [cytosol]. calcium efflux  via ABC system (EC 3.6.3.-, 3.6.3.8, 7.2.2.h), no gene assigned.
- 2 H [extracellular space] + Dephospho-CoA [extracellular space] -> 2 H [cytosol] + Dephospho-CoA [cytosol]. Dephospho-CoA transporter, no gene assigned.
- octadecenoate [extracellular space] -> octadecenoate [cytosol]. Octadecenoate (n-C18:1) transport in via uniport, no gene assigned.
- Menaquinone_7 [extracellular space] -> Menaquinone_7 [cytosol]. Menaquinone transport, no gene assigned.
- H2O [cytosol] + ATP [cytosol] + Cobinamide [extracellular space] -> H [cytosol] + Phosphate [cytosol] + ADP [cytosol] + Cobinamide [cytosol]. Cobinamide transport via ABC system (EC 7.6.2.g), no gene assigned.
- H [extracellular space] + Octadecanoate (n-C18:0) [extracellular space] -> H [cytosol] + Octadecanoate (n-C18:0) [cytosol]. Octadecanoate transport via proton symport, no gene assigned.
- Oxidized_glutathione [extracellular space] -> Oxidized_glutathione [cytosol]. oxidized glutathione irreversible uniport, no gene assigned.
- H [extracellular space] + Myristic_acid [extracellular space] -> H [cytosol] + Myristic_acid [cytosol]. Tetradecanoate transport via proton symport, no gene assigned.
- NH3 [extracellular space] -> NH3 [cytosol]. Ammonia transport via diffusion, encoded by mmp0068 and mmp0065.
- Oxidizedferredoxin [cytosol] + 2 Na [extracellular space] + H2 [cytosol] -> 2 H [cytosol] + Reducedferredoxin [cytosol] + 2 Na [cytosol]. Eha, no gene assigned.
- Acetate [extracellular space] <-> Acetate [cytosol]. Acetate transport, no gene assigned.
- Mg [cytosol] <-> Mg [extracellular space]. magnesium transport in/out via permease (no H+) (EC 1.A.35.-.-), encoded by mmp711 or mmp1108.
- H2O [cytosol] + Mg [extracellular space] + ATP [cytosol] -> H [cytosol] + Mg [cytosol] + Phosphate [cytosol] + ADP [cytosol]. magnesium transport via ABC system (EC 3.6.3.2, 7.2.2.m), no gene assigned.

Genes: mmp711, mmp1108, mmp1098, mmp345, mmp1095, mmp1097, mmp1096, mmp1430, mmp1599, mmp1260, mmp01700, mmp0220, mmp0221, mmp0868, mmp0866, mmp0666, mmp1224, mmp0689, mmp0630, mmp1301, mmp0789, mmp0529, mmp0663, mmp0864, mmp0679, mmp0587, mmp0707, mmp0681, mmp110, mmp1518, mmp1165, mmp0068, mmp0065